# Metabolic pathways - Jejuibacter calystegiae (part 2 of 11)
KEGG pathway izh01100
Organism: Jejuibacter calystegiae (Prokaryotes > Bacteria > Enterobacteria > Jejuibacter)
The steps and any description are KEGG's general ones. This genome's genes are matched to them by orthology.

[De novo purine biosynthesis, PRPP + glutamine => IMP (module M00048, complete in this genome)]
(4) 5'-Phosphoribosyl-N-formylglycinamide <=> 2-(Formamido)-N1-(5'-phosphoribosyl)acetamidine. ATP + 5'-Phosphoribosyl-N-formylglycinamide + L-Glutamine + H2O <=> ADP + Orthophosphate + 2-(Formamido)-N1-(5'-phosphoribosyl)acetamidine + L-Glutamate (R04463, EC 6.3.5.3). Catalysed by phosphoribosylformylglycinamidine synthase: purL (FEM41_23605).
(5) 2-(Formamido)-N1-(5'-phosphoribosyl)acetamidine <=> Aminoimidazole ribotide. ATP + 2-(Formamido)-N1-(5'-phosphoribosyl)acetamidine <=> ADP + Orthophosphate + Aminoimidazole ribotide (R04208, EC 6.3.3.1). Catalysed by phosphoribosylformylglycinamidine cyclo-ligase: purM (FEM41_23245).
(6) Aminoimidazole ribotide <=> 5-Carboxyamino-1-(5-phospho-D-ribosyl)imidazole. ATP + Aminoimidazole ribotide + HCO3- <=> ADP + Orthophosphate + 5-Carboxyamino-1-(5-phospho-D-ribosyl)imidazole (R07404, EC 6.3.4.18). Catalysed by 5-(carboxyamino)imidazole ribonucleotide synthase: purK (FEM41_11595).
(7) 5-Carboxyamino-1-(5-phospho-D-ribosyl)imidazole <=> 1-(5-Phospho-D-ribosyl)-5-amino-4-imidazolecarboxylate (R07405, EC 5.4.99.18). Catalysed by 5-(carboxyamino)imidazole ribonucleotide mutase: purE (FEM41_11600).
(8) 1-(5-Phospho-D-ribosyl)-5-amino-4-imidazolecarboxylate <=> 1-(5'-Phosphoribosyl)-5-amino-4-(N-succinocarboxamide)-imidazole. ATP + 1-(5-Phospho-D-ribosyl)-5-amino-4-imidazolecarboxylate + L-Aspartate <=> ADP + Orthophosphate + 1-(5'-Phosphoribosyl)-5-amino-4-(N-succinocarboxamide)-imidazole (R04591, EC 6.3.2.6). Catalysed by phosphoribosylaminoimidazole-succinocarboxamide synthase: purC (FEM41_23185).
(9) 1-(5'-Phosphoribosyl)-5-amino-4-(N-succinocarboxamide)-imidazole <=> 1-(5'-Phosphoribosyl)-5-amino-4-imidazolecarboxamide. 1-(5'-Phosphoribosyl)-5-amino-4-(N-succinocarboxamide)-imidazole <=> Fumarate + 1-(5'-Phosphoribosyl)-5-amino-4-imidazolecarboxamide (R04559, EC 4.3.2.2). Catalysed by adenylosuccinate lyase: purB (FEM41_15705).
(10) 1-(5'-Phosphoribosyl)-5-amino-4-imidazolecarboxamide <=> 1-(5'-Phosphoribosyl)-5-formamido-4-imidazolecarboxamide. 10-Formyltetrahydrofolate + 1-(5'-Phosphoribosyl)-5-amino-4-imidazolecarboxamide <=> Tetrahydrofolate + 1-(5'-Phosphoribosyl)-5-formamido-4-imidazolecarboxamide (R04560, EC 2.1.2.3). Catalysed by phosphoribosylaminoimidazolecarboxamide formyltransferase / IMP cyclohydrolase: purH (FEM41_07090).
(11) 1-(5'-Phosphoribosyl)-5-formamido-4-imidazolecarboxamide <=> IMP. IMP + H2O <=> 1-(5'-Phosphoribosyl)-5-formamido-4-imidazolecarboxamide (R01127, EC 3.5.4.10). Catalysed by phosphoribosylaminoimidazolecarboxamide formyltransferase / IMP cyclohydrolase: purH.

[Pentose phosphate pathway (Pentose phosphate cycle) (module M00004, complete in this genome)]
(1) beta-D-Glucose 6-phosphate <=> D-Glucono-1,5-lactone 6-phosphate. beta-D-Glucose 6-phosphate + NADP+ <=> D-Glucono-1,5-lactone 6-phosphate + NADPH + H+ (R02736, EC 1.1.1.363, 1.1.1.49). Catalysed by glucose-6-phosphate 1-dehydrogenase: zwf (FEM41_20315). Alternatively: beta-D-Glucose 6-phosphate + NAD+ <=> D-Glucono-1,5-lactone 6-phosphate + NADH + H+ (R10907, EC 1.1.1.363). Catalysed by glucose-6-phosphate 1-dehydrogenase: zwf.
(2) D-Glucono-1,5-lactone 6-phosphate <=> 6-Phospho-D-gluconate. D-Glucono-1,5-lactone 6-phosphate + H2O <=> 6-Phospho-D-gluconate (R02035, EC 3.1.1.31). Catalysed by 6-phosphogluconolactonase: FEM41_13710.
(3) 6-Phospho-D-gluconate <=> D-Ribulose 5-phosphate. 6-Phospho-D-gluconate + NADP+ <=> D-Ribulose 5-phosphate + CO2 + NADPH + H+ (R01528, EC 1.1.1.44). Catalysed by 6-phosphogluconate dehydrogenase: gndA (FEM41_21445). Alternatively: 6-Phospho-D-gluconate + NAD+ <=> D-Ribulose 5-phosphate + CO2 + NADH + H+ (R10221, EC 1.1.1.343). Catalysed by 6-phosphogluconate dehydrogenase: gndA.
(4) D-Ribulose 5-phosphate <=> D-Xylulose 5-phosphate (R01529, EC 5.1.3.1). Catalysed by ribulose-phosphate 3-epimerase: FEM41_03585.
(5) From the product of step 3: D-Ribulose 5-phosphate <=> D-Ribose 5-phosphate. D-Ribose 5-phosphate <=> D-Ribulose 5-phosphate (R01056, EC 5.3.1.6). Catalysed by ribose 5-phosphate isomerase A: rpiA (FEM41_00865); ribose 5-phosphate isomerase B: FEM41_05125.
(6) D-Ribose 5-phosphate + D-Xylulose 5-phosphate <=> Sedoheptulose 7-phosphate + D-Glyceraldehyde 3-phosphate. Sedoheptulose 7-phosphate + D-Glyceraldehyde 3-phosphate <=> D-Ribose 5-phosphate + D-Xylulose 5-phosphate (R01641, EC 2.2.1.1). Catalysed by transketolase: tkt (FEM41_00905), FEM41_02350, FEM41_02355, FEM41_03875, FEM41_03880, FEM41_22395, FEM41_22400, tkt (FEM41_23080).
(7) Sedoheptulose 7-phosphate + D-Glyceraldehyde 3-phosphate <=> D-Erythrose 4-phosphate + D-Fructose 6-phosphate (R08575, EC 2.2.1.2). Catalysed by transaldolase: tal (FEM41_08415), tal (FEM41_09190), tal (FEM41_23075).
(8) D-Erythrose 4-phosphate + D-Xylulose 5-phosphate <=> D-Fructose 6-phosphate + D-Glyceraldehyde 3-phosphate. D-Fructose 6-phosphate + D-Glyceraldehyde 3-phosphate <=> D-Erythrose 4-phosphate + D-Xylulose 5-phosphate (R01067, EC 2.2.1.1). Catalysed by transketolase: tkt, FEM41_02350, FEM41_02355, FEM41_03875, FEM41_03880, FEM41_22395, FEM41_22400.
(9) D-Fructose 6-phosphate <=> alpha-D-Glucose 6-phosphate. alpha-D-Glucose 6-phosphate <=> D-Fructose 6-phosphate (R13199, EC 5.3.1.9). Catalysed by glucose-6-phosphate isomerase: FEM41_07175.
(10) alpha-D-Glucose 6-phosphate <=> beta-D-Glucose 6-phosphate (R02739, EC 5.1.3.15, 5.3.1.9). Catalysed by glucose-6-phosphate 1-epimerase: FEM41_15915; glucose-6-phosphate isomerase: FEM41_07175.

[Heme biosynthesis, plants and bacteria, glutamate => heme (module M00121, complete in this genome)]
(1) L-Glutamate <=> L-Glutamyl-tRNA(Glu). tRNA(Glu) + L-Glutamate + ATP <=> L-Glutamyl-tRNA(Glu) + Diphosphate + AMP (R05578, EC 6.1.1.17). Catalysed by glutamyl-tRNA synthetase: gltX (FEM41_22885).
(2) L-Glutamyl-tRNA(Glu) <=> (S)-4-Amino-5-oxopentanoate. L-Glutamyl-tRNA(Glu) + NADPH + H+ <=> (S)-4-Amino-5-oxopentanoate + tRNA(Glu) + NADP+ (R04109, EC 1.2.1.70). Catalysed by glutamyl-tRNA reductase: hemA (FEM41_19335).
(3) (S)-4-Amino-5-oxopentanoate <=> 5-Aminolevulinate. 5-Aminolevulinate <=> (S)-4-Amino-5-oxopentanoate (R02272, EC 5.4.3.8). Catalysed by glutamate-1-semialdehyde 2,1-aminomutase: hemL (FEM41_09930).
(4) 5-Aminolevulinate <=> Porphobilinogen. 2 5-Aminolevulinate <=> Porphobilinogen + 2 H2O (R00036, EC 4.2.1.24). Catalysed by porphobilinogen synthase: hemB (FEM41_10735).
(5) Porphobilinogen <=> Hydroxymethylbilane. 4 Porphobilinogen + H2O <=> Hydroxymethylbilane + 4 Ammonia (R00084, EC 2.5.1.61). Catalysed by hydroxymethylbilane synthase: hemC (FEM41_06660).
(6) Hydroxymethylbilane <=> Uroporphyrinogen III. Hydroxymethylbilane <=> Uroporphyrinogen III + H2O (R03165, EC 4.2.1.75). Catalysed by uroporphyrinogen-III synthase: hemD (FEM41_06655).
(7) Uroporphyrinogen III <=> Coproporphyrinogen III. Uroporphyrinogen III <=> Coproporphyrinogen III + 4 CO2 (R03197, EC 4.1.1.37). Catalysed by uroporphyrinogen decarboxylase: hemE (FEM41_07060).
(8) Coproporphyrinogen III <=> Protoporphyrinogen IX. Coproporphyrinogen III + Oxygen <=> Protoporphyrinogen IX + 2 CO2 + 2 H2O (R03220, EC 1.3.3.3). Catalysed by coproporphyrinogen III oxidase: hemF (FEM41_23020). Alternatively: Coproporphyrinogen III + 2 S-Adenosyl-L-methionine <=> Protoporphyrinogen IX + 2 CO2 + 2 L-Methionine + 2 5'-Deoxyadenosine (R06895, EC 1.3.98.3). Catalysed by oxygen-independent coproporphyrinogen III oxidase: hemN (FEM41_05375).
(9) Protoporphyrinogen IX <=> Protoporphyrin. Protoporphyrinogen IX + 3 Oxygen <=> Protoporphyrin + 3 Hydrogen peroxide (R03222, EC 1.3.3.4). Catalysed by protoporphyrinogen/coproporphyrinogen III oxidase: FEM41_11870. Alternatively: Protoporphyrinogen IX + 3 Quinone <=> Protoporphyrin + 3 Hydroquinone (R09489, EC 1.3.5.3). Catalysed by menaquinone-dependent protoporphyrinogen oxidase: hemG (FEM41_06885).
(10) Protoporphyrin <=> Heme. Protoporphyrin + Fe2+ <=> Heme + 2 H+ (R00310, EC 4.98.1.1). Catalysed by protoporphyrin/coproporphyrin ferrochelatase: FEM41_11280.

[Valine/isoleucine biosynthesis, pyruvate => valine / 2-oxobutanoate => isoleucine (module M00019, complete in this genome)]
(1) Pyruvate <=> (S)-2-Acetolactate. (S)-2-Acetolactate + CO2 <=> 2 Pyruvate (R00226, EC 2.2.1.6). Catalysed by acetolactate synthase I/II/III large subunit: FEM41_00930, alsS (FEM41_01365), FEM41_06505, ilvI (FEM41_09445), FEM41_19490; acetolactate synthase I/III small subunit: ilvN (FEM41_09450); acetolactate synthase II small subunit: ilvM (FEM41_06510).
(2) (S)-2-Acetolactate <=> 3-Hydroxy-3-methyl-2-oxobutanoic acid (R05071, EC 1.1.1.86). Catalysed by ketol-acid reductoisomerase: ilvC (FEM41_06535).
(3) 3-Hydroxy-3-methyl-2-oxobutanoic acid => (R)-2,3-Dihydroxy-3-methylbutanoate. (R)-2,3-Dihydroxy-3-methylbutanoate + NADP+ <=> 3-Hydroxy-3-methyl-2-oxobutanoic acid + NADPH + H+ (R04440, EC 1.1.1.86). Catalysed by ketol-acid reductoisomerase: ilvC.
  Alternative to steps 2-3: (S)-2-Acetolactate => (R)-2,3-Dihydroxy-3-methylbutanoate. (R)-2,3-Dihydroxy-3-methylbutanoate + NADP+ <=> (S)-2-Acetolactate + NADPH + H+ (R04439, EC 1.1.1.86). Catalysed by ketol-acid reductoisomerase: ilvC.
(4) (R)-2,3-Dihydroxy-3-methylbutanoate <=> 3-Methyl-2-oxobutanoic acid. (R)-2,3-Dihydroxy-3-methylbutanoate <=> 3-Methyl-2-oxobutanoic acid + H2O (R04441, EC 4.2.1.9). Catalysed by dihydroxy-acid dehydratase: ilvD (FEM41_06520).
(5) 3-Methyl-2-oxobutanoic acid <=> L-Valine. L-Valine + 2-Oxoglutarate <=> 3-Methyl-2-oxobutanoic acid + L-Glutamate (R01214, EC 2.6.1.42). Catalysed by branched-chain amino acid aminotransferase: FEM41_06515.
(6) New starting compound: 2-Oxobutanoate <=> (S)-2-Aceto-2-hydroxybutanoate. Pyruvate + 2-Oxobutanoate <=> (S)-2-Aceto-2-hydroxybutanoate + CO2 (R08648, EC 2.2.1.6). Catalysed by acetolactate synthase I/II/III large subunit: FEM41_00930, alsS, FEM41_06505, ilvI, FEM41_19490; acetolactate synthase I/III small subunit: ilvN; acetolactate synthase II small subunit: ilvM.
(7) (S)-2-Aceto-2-hydroxybutanoate <=> (R)-3-Hydroxy-3-methyl-2-oxopentanoate (R05069, EC 1.1.1.86). Catalysed by ketol-acid reductoisomerase: ilvC.
(8) (R)-3-Hydroxy-3-methyl-2-oxopentanoate => (R)-2,3-Dihydroxy-3-methylpentanoate. (R)-2,3-Dihydroxy-3-methylpentanoate + NADP+ <=> (R)-3-Hydroxy-3-methyl-2-oxopentanoate + NADPH + H+ (R05068, EC 1.1.1.86). Catalysed by ketol-acid reductoisomerase: ilvC.
(9) (R)-2,3-Dihydroxy-3-methylpentanoate <=> (S)-3-Methyl-2-oxopentanoic acid. (R)-2,3-Dihydroxy-3-methylpentanoate <=> (S)-3-Methyl-2-oxopentanoic acid + H2O (R05070, EC 4.2.1.9). Catalysed by dihydroxy-acid dehydratase: ilvD.
(10) (S)-3-Methyl-2-oxopentanoic acid <=> L-Isoleucine. L-Isoleucine + 2-Oxoglutarate <=> (S)-3-Methyl-2-oxopentanoic acid + L-Glutamate (R02199, EC 2.6.1.42). Catalysed by branched-chain amino acid aminotransferase: FEM41_06515.

[Methionine salvage pathway (module M00034, complete in this genome)]
(1) L-Methionine <=> S-Adenosyl-L-methionine. Orthophosphate + Diphosphate + S-Adenosyl-L-methionine <=> ATP + L-Methionine + H2O (R00177, EC 2.5.1.6). Catalysed by S-adenosylmethionine synthetase: metK (FEM41_01015).
(2) S-Adenosyl-L-methionine <=> S-Adenosylmethioninamine. S-Adenosyl-L-methionine + H+ <=> S-Adenosylmethioninamine + CO2 (R00178, EC 4.1.1.50). Catalysed by S-adenosylmethionine decarboxylase: speD (FEM41_09790).
(3) S-Adenosylmethioninamine <=> 5'-Methylthioadenosine. S-Adenosylmethioninamine + Putrescine <=> 5'-Methylthioadenosine + Spermidine (R01920, EC 2.5.1.16). Catalysed by spermidine synthase: speE (FEM41_09795).
(4) 5'-Methylthioadenosine <=> 5-Methylthio-D-ribose. 5'-Methylthioadenosine + H2O <=> Adenine + 5-Methylthio-D-ribose (R01401, EC 3.2.2.9). Catalysed by adenosylhomocysteine nucleosidase: mtnN (FEM41_09955).
(5) 5-Methylthio-D-ribose <=> S-Methyl-5-thio-D-ribose 1-phosphate. ATP + 5-Methylthio-D-ribose <=> ADP + S-Methyl-5-thio-D-ribose 1-phosphate (R04143, EC 2.7.1.100). Catalysed by 5-methylthioribose kinase: FEM41_12985.
  Alternative to steps 4-5: 5'-Methylthioadenosine <=> S-Methyl-5-thio-D-ribose 1-phosphate. 5'-Methylthioadenosine + Orthophosphate <=> Adenine + S-Methyl-5-thio-D-ribose 1-phosphate (R01402, EC 2.4.2.28). Catalysed by purine-nucleoside/S-methyl-5'-thioadenosine phosphorylase / adenosine deaminase: pgeF (FEM41_23860).
(6) S-Methyl-5-thio-D-ribose 1-phosphate <=> S-Methyl-5-thio-D-ribulose 1-phosphate (R04420, EC 5.3.1.23). Catalysed by methylthioribose-1-phosphate isomerase: mtnA (FEM41_12990).
(7) S-Methyl-5-thio-D-ribulose 1-phosphate <=> 2,3-Diketo-5-methylthiopentyl-1-phosphate. S-Methyl-5-thio-D-ribulose 1-phosphate <=> 2,3-Diketo-5-methylthiopentyl-1-phosphate + H2O (R07392, EC 4.2.1.109). Catalysed by methylthioribulose-1-phosphate dehydratase: FEM41_13005.
(8) 2,3-Diketo-5-methylthiopentyl-1-phosphate <=> 2-Hydroxy-3-keto-5-methylthiopentenyl-1-phosphate. Reaction R07393. No gene is listed for this step.
(9) 2-Hydroxy-3-keto-5-methylthiopentenyl-1-phosphate <=> 1,2-Dihydroxy-5-(methylthio)pent-1-en-3-one. Reaction R07394. No gene is listed for this step.
  Alternative to steps 8-9: 2,3-Diketo-5-methylthiopentyl-1-phosphate <=> 1,2-Dihydroxy-5-(methylthio)pent-1-en-3-one. 2,3-Diketo-5-methylthiopentyl-1-phosphate + H2O <=> 1,2-Dihydroxy-5-(methylthio)pent-1-en-3-one + Orthophosphate (R07395, EC 3.1.3.77). Catalysed by enolase-phosphatase E1: mtnC (FEM41_13000).
(10) 1,2-Dihydroxy-5-(methylthio)pent-1-en-3-one <=> 4-Methylthio-2-oxobutanoic acid. 1,2-Dihydroxy-5-(methylthio)pent-1-en-3-one + Oxygen <=> 4-Methylthio-2-oxobutanoic acid + Formate (R07364, EC 1.13.11.54). Catalysed by 1,2-dihydroxy-3-keto-5-methylthiopentene dioxygenase: FEM41_12995.
(11) 4-Methylthio-2-oxobutanoic acid <=> L-Methionine. 4-Methylthio-2-oxobutanoic acid + L-Glutamate <=> L-Methionine + 2-Oxoglutarate (R07396, EC 2.6.1.57). Catalysed by aromatic-amino-acid transaminase: FEM41_07285, FEM41_17710.

[Histidine biosynthesis, PRPP => histidine (module M00026, complete in this genome)]
(1) 5-Phospho-alpha-D-ribose 1-diphosphate <=> 1-(5-Phospho-D-ribosyl)-ATP. 1-(5-Phospho-D-ribosyl)-ATP + Diphosphate <=> ATP + 5-Phospho-alpha-D-ribose 1-diphosphate (R01071, EC 2.4.2.17). Catalysed by ATP phosphoribosyltransferase: hisG (FEM41_21400).
(2) 1-(5-Phospho-D-ribosyl)-ATP <=> Phosphoribosyl-AMP. 1-(5-Phospho-D-ribosyl)-ATP + H2O <=> Phosphoribosyl-AMP + Diphosphate (R04035, EC 3.6.1.31). Catalysed by phosphoribosyl-AMP cyclohydrolase / phosphoribosyl-ATP pyrophosphohydrolase: FEM41_21435.
(3) Phosphoribosyl-AMP <=> 5-(5-Phospho-D-ribosylaminoformimino)-1-(5-phosphoribosyl)-imidazole-4-carboxamide. Phosphoribosyl-AMP + H2O <=> 5-(5-Phospho-D-ribosylaminoformimino)-1-(5-phosphoribosyl)-imidazole-4-carboxamide (R04037, EC 3.5.4.19). Catalysed by phosphoribosyl-AMP cyclohydrolase / phosphoribosyl-ATP pyrophosphohydrolase: FEM41_21435.
(4) 5-(5-Phospho-D-ribosylaminoformimino)-1-(5-phosphoribosyl)-imidazole-4-carboxamide <=> N-(5'-Phospho-D-1'-ribulosylformimino)-5-amino-1-(5''-phospho-D-ribosyl)-4-imidazolecarboxamide (R04640, EC 5.3.1.16). Catalysed by phosphoribosylformimino-5-aminoimidazole carboxamide ribotide isomerase: hisA (FEM41_21425).
(5) N-(5'-Phospho-D-1'-ribulosylformimino)-5-amino-1-(5''-phospho-D-ribosyl)-4-imidazolecarboxamide <=> D-erythro-1-(Imidazol-4-yl)glycerol 3-phosphate. N-(5'-Phospho-D-1'-ribulosylformimino)-5-amino-1-(5''-phospho-D-ribosyl)-4-imidazolecarboxamide + L-Glutamine <=> D-erythro-1-(Imidazol-4-yl)glycerol 3-phosphate + 1-(5'-Phosphoribosyl)-5-amino-4-imidazolecarboxamide + L-Glutamate (R04558, EC 4.3.2.10). Catalysed by imidazole glycerol-phosphate synthase subunit HisF: hisF (FEM41_21430); imidazole glycerol-phosphate synthase subunit HisH: hisH (FEM41_21420).
(6) D-erythro-1-(Imidazol-4-yl)glycerol 3-phosphate <=> 3-(Imidazol-4-yl)-2-oxopropyl phosphate. D-erythro-1-(Imidazol-4-yl)glycerol 3-phosphate <=> 3-(Imidazol-4-yl)-2-oxopropyl phosphate + H2O (R03457, EC 4.2.1.19). Catalysed by imidazoleglycerol-phosphate dehydratase / histidinol-phosphatase: hisB (FEM41_21415).
(7) 3-(Imidazol-4-yl)-2-oxopropyl phosphate <=> L-Histidinol phosphate. L-Histidinol phosphate + 2-Oxoglutarate <=> 3-(Imidazol-4-yl)-2-oxopropyl phosphate + L-Glutamate (R03243, EC 2.6.1.9). Catalysed by histidinol-phosphate aminotransferase: hisC (FEM41_21410).
(8) L-Histidinol phosphate <=> L-Histidinol. L-Histidinol phosphate + H2O <=> L-Histidinol + Orthophosphate (R03013, EC 3.1.3.15). Catalysed by imidazoleglycerol-phosphate dehydratase / histidinol-phosphatase: hisB.
(9) L-Histidinol <=> L-Histidinal. L-Histidinol + NAD+ <=> L-Histidinal + NADH + H+ (R03012, EC 1.1.1.23). Catalysed by histidinol dehydrogenase: hisD (FEM41_21405).
(10) L-Histidinal <=> L-Histidine. L-Histidinal + H2O + NAD+ <=> L-Histidine + NADH + H+ (R01163, EC 1.1.1.23). Catalysed by histidinol dehydrogenase: hisD.

[KDO2-lipid A biosynthesis, Raetz pathway, LpxL-LpxM type (module M00060, complete in this genome)]
(1) UDP-N-acetyl-alpha-D-glucosamine <=> UDP-3-O-(3-hydroxytetradecanoyl)-N-acetylglucosamine. (3R)-3-Hydroxytetradecanoyl-[acyl-carrier protein] + UDP-N-acetyl-alpha-D-glucosamine <=> Acyl-carrier protein + UDP-3-O-(3-hydroxytetradecanoyl)-N-acetylglucosamine (R04567, EC 2.3.1.129). Catalysed by UDP-N-acetylglucosamine acyltransferase: lpxA (FEM41_10060).
(2) UDP-3-O-(3-hydroxytetradecanoyl)-N-acetylglucosamine <=> UDP-3-O-(3-hydroxytetradecanoyl)-D-glucosamine. UDP-3-O-(3-hydroxytetradecanoyl)-N-acetylglucosamine + H2O <=> UDP-3-O-(3-hydroxytetradecanoyl)-D-glucosamine + Acetate (R04587, EC 3.5.1.108). Catalysed by UDP-3-O-[3-hydroxymyristoyl] N-acetylglucosamine deacetylase: lpxC (FEM41_09535).
(3) UDP-3-O-(3-hydroxytetradecanoyl)-D-glucosamine <=> UDP-2,3-bis(3-hydroxytetradecanoyl)glucosamine. UDP-3-O-(3-hydroxytetradecanoyl)-D-glucosamine + (3R)-3-Hydroxytetradecanoyl-[acyl-carrier protein] <=> UDP-2,3-bis(3-hydroxytetradecanoyl)glucosamine + Acyl-carrier protein (R04550, EC 2.3.1.191). Catalysed by UDP-3-O-[3-hydroxymyristoyl] glucosamine N-acyltransferase: lpxD (FEM41_10050).
(4) UDP-2,3-bis(3-hydroxytetradecanoyl)glucosamine <=> Lipid X. UDP-2,3-bis(3-hydroxytetradecanoyl)glucosamine + H2O <=> UMP + Lipid X (R04549, EC 3.6.1.54). Catalysed by UDP-2,3-diacylglucosamine hydrolase: lpxH (FEM41_11610).
(5) UDP-2,3-bis(3-hydroxytetradecanoyl)glucosamine + Lipid X <=> Lipid A disaccharide. UDP-2,3-bis(3-hydroxytetradecanoyl)glucosamine + Lipid X <=> UDP + Lipid A disaccharide (R04606, EC 2.4.1.182). Catalysed by lipid-A-disaccharide synthase: lpxB (FEM41_10065).
(6) Lipid A disaccharide <=> 2,3,2'3'-Tetrakis(3-hydroxytetradecanoyl)-D-glucosaminyl-1,6-beta-D-glucosamine 1,4'-bisphosphate. ATP + Lipid A disaccharide <=> ADP + 2,3,2'3'-Tetrakis(3-hydroxytetradecanoyl)-D-glucosaminyl-1,6-beta-D-glucosamine 1,4'-bisphosphate (R04657, EC 2.7.1.130). Catalysed by tetraacyldisaccharide 4'-kinase: lpxK (FEM41_14400).
(7) 2,3,2'3'-Tetrakis(3-hydroxytetradecanoyl)-D-glucosaminyl-1,6-beta-D-glucosamine 1,4'-bisphosphate <=> 3-Deoxy-D-manno-octulosonyl-lipid IV(A). 2,3,2'3'-Tetrakis(3-hydroxytetradecanoyl)-D-glucosaminyl-1,6-beta-D-glucosamine 1,4'-bisphosphate + CMP-3-deoxy-D-manno-octulosonate <=> 3-Deoxy-D-manno-octulosonyl-lipid IV(A) + CMP (R04658, EC 2.4.99.12). Catalysed by 3-deoxy-D-manno-octulosonic-acid transferase: FEM41_06060.
(8) 3-Deoxy-D-manno-octulosonyl-lipid IV(A) <=> KDO2-lipid IVA. 3-Deoxy-D-manno-octulosonyl-lipid IV(A) + CMP-3-deoxy-D-manno-octulosonate <=> KDO2-lipid IVA + CMP (R05074, EC 2.4.99.13). Catalysed by 3-deoxy-D-manno-octulosonic-acid transferase: FEM41_06060.
(9) KDO2-lipid IVA <=> Lauroyl-KDO2-lipid IV(A). Dodecanoyl-[acyl-carrier protein] + KDO2-lipid IVA <=> Lauroyl-KDO2-lipid IV(A) + Acyl-carrier protein (R05146, EC 2.3.1.241). Catalysed by Kdo2-lipid IVA lauroyltransferase/acyltransferase: lpxL (FEM41_15400).
(10) Lauroyl-KDO2-lipid IV(A) <=> KDO2-lipid A. Tetradecanoyl-[acp] + Lauroyl-KDO2-lipid IV(A) <=> KDO2-lipid A + Acyl-carrier protein (R05075, EC 2.3.1.243). Catalysed by lauroyl-Kdo2-lipid IVA myristoyltransferase: msbB (FEM41_20330).

[Glycolysis (Embden-Meyerhof pathway), glucose => pyruvate (module M00001, complete in this genome)]
(1) alpha-D-Glucose <=> alpha-D-Glucose 6-phosphate. ATP + alpha-D-Glucose <=> ADP + alpha-D-Glucose 6-phosphate (R01786, EC 2.7.1.2). Catalysed by glucokinase: FEM41_22830; glucokinase: FEM41_00320.
(2) alpha-D-Glucose 6-phosphate <=> D-Fructose 6-phosphate. Reaction R13199 (FEM41_07175), as in step 9 of module M00004.
(3) D-Fructose 6-phosphate <=> D-Fructose 1,6-bisphosphate. ATP + D-Fructose 6-phosphate <=> ADP + D-Fructose 1,6-bisphosphate (R00756, EC 2.7.1.11). Catalysed by 6-phosphofructokinase 1: pfkA (FEM41_06200).
(4) D-Fructose 1,6-bisphosphate <=> Glycerone phosphate + D-Glyceraldehyde 3-phosphate (R01068, EC 4.1.2.13). Catalysed by fructose-bisphosphate aldolase, class II: fbaA (FEM41_00890), FEM41_12880; fructose-bisphosphate aldolase, class I: FEM41_00075, fbaB (FEM41_21725).
(5) Glycerone phosphate <=> D-Glyceraldehyde 3-phosphate. D-Glyceraldehyde 3-phosphate <=> Glycerone phosphate (R01015, EC 5.3.1.1). Catalysed by triosephosphate isomerase (TIM): tpiA (FEM41_06240).
(6) D-Glyceraldehyde 3-phosphate <=> 3-Phospho-D-glyceroyl phosphate. D-Glyceraldehyde 3-phosphate + Orthophosphate + NAD+ <=> 3-Phospho-D-glyceroyl phosphate + NADH + H+ (R01061, EC 1.2.1.12). Catalysed by glyceraldehyde 3-phosphate dehydrogenase (phosphorylating): gapA (FEM41_15920), gap (FEM41_18435).
(7) 3-Phospho-D-glyceroyl phosphate <=> 3-Phospho-D-glycerate. ATP + 3-Phospho-D-glycerate <=> ADP + 3-Phospho-D-glyceroyl phosphate (R01512, EC 2.7.2.3). Catalysed by phosphoglycerate kinase: FEM41_00895.
(8) 3-Phospho-D-glycerate <=> 2-Phospho-D-glycerate. 2-Phospho-D-glycerate <=> 3-Phospho-D-glycerate (R01518, EC 5.4.2.11, 5.4.2.12). Catalysed by 2,3-bisphosphoglycerate-dependent phosphoglycerate mutase: gpmA (FEM41_13635); 2,3-bisphosphoglycerate-independent phosphoglycerate mutase: gpmM (FEM41_06145); 2,3-bisphosphoglycerate-dependent phosphoglycerate mutase: gpmB (FEM41_09125).
(9) 2-Phospho-D-glycerate <=> Phosphoenolpyruvate. 2-Phospho-D-glycerate <=> Phosphoenolpyruvate + H2O (R00658, EC 4.2.1.11). Catalysed by enolase 1/2/3: FEM41_00250.
(10) Phosphoenolpyruvate <=> Pyruvate. ATP + Pyruvate <=> ADP + Phosphoenolpyruvate (R00200, EC 2.7.1.40). Catalysed by pyruvate kinase: pykF (FEM41_16325), pyk (FEM41_20325).

[Lysine biosynthesis, succinyl-DAP pathway, aspartate => lysine (module M00016, complete in this genome)]
(1) L-Aspartate <=> 4-Phospho-L-aspartate. ATP + L-Aspartate <=> ADP + 4-Phospho-L-aspartate (R00480, EC 2.7.2.4). Catalysed by aspartate kinase: lysC (FEM41_07165); bifunctional aspartokinase / homoserine dehydrogenase 1: thrA (FEM41_09160); bifunctional aspartokinase / homoserine dehydrogenase 2: FEM41_06330.
(2) 4-Phospho-L-aspartate <=> L-Aspartate 4-semialdehyde. L-Aspartate 4-semialdehyde + Orthophosphate + NADP+ <=> 4-Phospho-L-aspartate + NADPH + H+ (R02291, EC 1.2.1.11). Catalysed by aspartate-semialdehyde dehydrogenase: asd (FEM41_03795).
(3) L-Aspartate 4-semialdehyde <=> (2S,4S)-4-Hydroxy-2,3,4,5-tetrahydrodipicolinate. L-Aspartate 4-semialdehyde + Pyruvate <=> (2S,4S)-4-Hydroxy-2,3,4,5-tetrahydrodipicolinate + H2O (R10147, EC 4.3.3.7). Catalysed by 4-hydroxy-tetrahydrodipicolinate synthase: FEM41_09765, FEM41_10480, FEM41_12260, dapA (FEM41_23195).
(4) (2S,4S)-4-Hydroxy-2,3,4,5-tetrahydrodipicolinate <=> 2,3,4,5-Tetrahydrodipicolinate. 2,3,4,5-Tetrahydrodipicolinate + NAD+ + H2O <=> (2S,4S)-4-Hydroxy-2,3,4,5-tetrahydrodipicolinate + NADH + H+ (R04198, EC 1.17.1.8). Catalysed by 4-hydroxy-tetrahydrodipicolinate reductase: dapB (FEM41_09275). Alternatively: 2,3,4,5-Tetrahydrodipicolinate + NADP+ + H2O <=> (2S,4S)-4-Hydroxy-2,3,4,5-tetrahydrodipicolinate + NADPH + H+ (R04199, EC 1.17.1.8). Catalysed by 4-hydroxy-tetrahydrodipicolinate reductase: dapB.
(5) 2,3,4,5-Tetrahydrodipicolinate <=> N-Succinyl-2-L-amino-6-oxoheptanedioate. Succinyl-CoA + 2,3,4,5-Tetrahydrodipicolinate + H2O <=> CoA + N-Succinyl-2-L-amino-6-oxoheptanedioate (R04365, EC 2.3.1.117). Catalysed by 2,3,4,5-tetrahydropyridine-2,6-dicarboxylate N-succinyltransferase: dapD (FEM41_09985).
(6) N-Succinyl-2-L-amino-6-oxoheptanedioate <=> N-Succinyl-LL-2,6-diaminoheptanedioate. N-Succinyl-LL-2,6-diaminoheptanedioate + 2-Oxoglutarate <=> N-Succinyl-2-L-amino-6-oxoheptanedioate + L-Glutamate (R04475, EC 2.6.1.17). Catalysed by acetylornithine/N-succinyldiaminopimelate aminotransferase: FEM41_03530.
(7) N-Succinyl-LL-2,6-diaminoheptanedioate <=> LL-2,6-Diaminoheptanedioate. N-Succinyl-LL-2,6-diaminoheptanedioate + H2O <=> Succinate + LL-2,6-Diaminoheptanedioate (R02734, EC 3.5.1.18). Catalysed by succinyl-diaminopimelate desuccinylase: dapE (FEM41_23155).
(8) LL-2,6-Diaminoheptanedioate <=> meso-2,6-Diaminoheptanedioate (R02735, EC 5.1.1.7). Catalysed by diaminopimelate epimerase: dapF (FEM41_06680).
(9) meso-2,6-Diaminoheptanedioate <=> L-Lysine. meso-2,6-Diaminoheptanedioate <=> L-Lysine + CO2 (R00451, EC 4.1.1.20). Catalysed by diaminopimelate decarboxylase: lysA (FEM41_00530).

[Methionine biosynthesis, aspartate => homoserine => methionine (module M00017, complete in this genome)]
(1) L-Aspartate <=> 4-Phospho-L-aspartate. Reaction R00480 (lysC, thrA, FEM41_06330), as in step 1 of module M00016.
(2) 4-Phospho-L-aspartate <=> L-Aspartate 4-semialdehyde. Reaction R02291 (asd), as in step 2 of module M00016.
(3) L-Aspartate 4-semialdehyde <=> L-Homoserine. L-Homoserine + NAD+ <=> L-Aspartate 4-semialdehyde + NADH + H+ (R01773, EC 1.1.1.3). Catalysed by bifunctional aspartokinase / homoserine dehydrogenase 1: thrA; bifunctional aspartokinase / homoserine dehydrogenase 2: FEM41_06330. Alternatively: L-Homoserine + NADP+ <=> L-Aspartate 4-semialdehyde + NADPH + H+ (R01775, EC 1.1.1.3). Catalysed by bifunctional aspartokinase / homoserine dehydrogenase 1: thrA; bifunctional aspartokinase / homoserine dehydrogenase 2: FEM41_06330.
(4) L-Homoserine <=> O-Succinyl-L-homoserine. Succinyl-CoA + L-Homoserine <=> CoA + O-Succinyl-L-homoserine (R01777, EC 2.3.1.46). Catalysed by homoserine O-succinyltransferase/O-acetyltransferase: metA (FEM41_07130).
(5) O-Succinyl-L-homoserine <=> L-Cystathionine. O-Succinyl-L-homoserine + L-Cysteine <=> L-Cystathionine + Succinate (R03260, EC 2.5.1.48). Catalysed by cystathionine gamma-synthase: metB (FEM41_06325).
(6) From the product of step 3: L-Homoserine <=> O-Phospho-L-homoserine. ATP + L-Homoserine <=> ADP + O-Phospho-L-homoserine (R01771, EC 2.7.1.39). Catalysed by homoserine kinase: thrB (FEM41_09165).
(7) O-Phospho-L-homoserine <=> L-Cystathionine. Reaction R13363. No gene is listed for this step.
(8) L-Cystathionine <=> L-Homocysteine. L-Cystathionine + H2O <=> L-Homocysteine + Ammonia + Pyruvate (R01286, EC 4.4.1.13). Catalysed by cysteine-S-conjugate beta-lyase: metC (FEM41_01665); cysteine-S-conjugate beta-lyase: FEM41_16605, FEM41_19435, FEM41_20465.
(9) L-Homocysteine <=> L-Methionine. 5-Methyltetrahydrofolate + L-Homocysteine <=> Tetrahydrofolate + L-Methionine (R00946, EC 2.1.1.13). Catalysed by 5-methyltetrahydrofolate--homocysteine methyltransferase: metH (FEM41_07135). Alternatively: 5-Methyltetrahydropteroyltri-L-glutamate + L-Homocysteine <=> Tetrahydropteroyltri-L-glutamate + L-Methionine (R04405, EC 2.1.1.14). Catalysed by 5-methyltetrahydropteroyltriglutamate--homocysteine methyltransferase: metE (FEM41_06755).
